AAA027M14_SEED_model (joshamilton/Hamilton_acI_2017): Pentose phosphate pathway
Organism: an organism or community that the file does not name
6 reactions and 7 genes.
The model file names no subsystems; reactions are grouped by the subsystem or pathway that their identifiers have in BiGG, VMH, KEGG or MetaCyc, so a group may be only a fragment of its pathway.

1. D-Ribulose-5-phosphate 3-epimerase (rxn01116_c0), EC 5.1.3.1
   D-Ribulose5-phosphate <=> D-Xylulose5-phosphate  (cytosol_0)
   Genes: AAA027M14_CDS_1448

2. Sedoheptulose-7-phosphate:D-glyceraldehyde-3-phosphate (rxn01200_c0), EC 2.2.1.1
   Sedoheptulose7-phosphate + Glyceraldehyde3-phosphate <=> D-Xylulose5-phosphate + ribose-5-phosphate  (cytosol_0)
   Genes: AAA027M14_CDS_1128 or AAA027M14_CDS_1127

3. ATP:D-ribose-5-phosphate pyrophosphotransferase (rxn00770_c0), EC 2.7.6.1
   ATP + ribose-5-phosphate <=> AMP + PRPP  (cytosol_0)
   Genes: AAA027M14_CDS_1233

4. D-Glucono-1,5-lactone lactonohydrolase (rxn01107_c0), EC 3.1.1.17
   H2O + Gluconolactone => H+ + GLCN  (cytosol_0)
   Genes: AAA027M14_CDS_1560

5. D-gluconate hydro-lyase (rxn01121_c0), EC 4.2.1.39
   GLCN => 2-keto-3-deoxygluconate + H2O  (cytosol_0)
   Genes: AAA027M14_CDS_1568

6. 2-Deoxy-D-ribose-5-phosphate acetaldehyde-lyase (rxn00784_c0), EC 4.1.2.4
   deoxyribose-5-phosphate <=> Glyceraldehyde3-phosphate + Acetaldehyde  (cytosol_0)
   Genes: AAA027M14_CDS_1012